Exchange and demand reactions in an organism or community that the file does not name
Subsystem of B_uniformis_HM_716 (behzadk/ParaGEM), a genome-scale metabolic model of an organism or community that the file does not name. It holds 156 reactions.

Boundary reactions, extracellular space, both ways: D-Glucose; H2O; H+; 2-Phosphoglycolate; L-Leucine; 3'-AMP; 3'-cmp; 3'-GMP; 3-Methylbutanoic acid; L-alanine-D-glutamate-meso-2,6-diaminoheptanedioate; 3'-UMP; 4-Hydroxybenzoate; L-Alanine; Chloride; L-Arabinose; 4-Aminobutanoate; Acetaldehyde; N-Acetyl-D-glucosamine; Acetate; Choline; Phosphate; Adenosine; Inosine; Ammonium; L-Malate; D-Alanyl-D-alanine; L-Asparagine; L-Cysteine; D-Alanine; L-Glutamine; Glycine; L-Arginine; Allantoin; Cys-Gly; Maltose; Maltotriose; Starch n=1200 repeat units (300 repeat units amylose, 900 repeat units amylopectin, corresponds to potatoe starch); Amylose (n=300 repeat units, alpha-1,4-glc); D Arabinose; Fe3+; L-Aspartate; Potassium; Cellobiose; Methanol; Butyrate (n-C4:0); Benzoate; Calcium; Cellulose (n=4 repeating units); Choline sulfate; Chorismate; Citrate; Magnesium; Mn2+; Co2+; Zinc; Succinate; Formate; CO2; Cu2+; L-Cystathionine; L-Glutamate; Cytidine; Deoxyadenosine; Deoxyinosine; Decanoate (n-C10:0); Deoxycytidine; Deoxyguanosine; Deoxyribose; D-Serine; Deoxyuridine; Celluose (n=500 repeating units, beta-1,4 glc); Phosphoethanolamine KDO(2)-lipid (A); D-Galacturonate; Ethanolamine; Ethanol; H2; Fe2+; Enterochelin; Fe-enterobactin; D-Fructose; L-Fucose; Fumarate; Sn-Glycero-3-phosphoethanolamine; D-Galactose; Galactomannan(n=4 repeat units mannose, alpha-1,4 man); Galactomannan (n=600 repeat units mannose, alpha-1,4 man); Galactomannan(n=6 repeat units mannose, alpha-1,4 man); Galactitol; Glucomannan (n=4 repeat units, glc beta-1,4 man); Glucomannan (n=600 repeat units, glc beta-1,4 man); Glucomannan (n=6 repeat units, glc beta-1,4 man); D-Glucuronate; Beta-1,3/1,4-glucan (Barley, n=1500, Glc beta1->3,4 Glc); Beta-1,3/1,4-glucan (Barley, n=6, Glc beta1->3,4 Glc); Beta-1,3/1,4-glucan (Barley, n=4, Glc beta1->3,4 Glc); Glycerol 3-phosphate; Glycolate; Glycogen (n=1500 repeat units) (glc alpha 1,4/6 glc); Glycerol; 4-Amino-4-deoxy-L-arabinose modified core oligosaccharide lipid A (G. metallireducens, variant 2); Guanosine; Hydrogen sulfide; 4-Hydroxyphenylacetate; Isobutyrate; Isocitrate; L-Isoleucine; Myo-Inositol; Alpha L Arabinan; Lactose; L-Lactate; Laminaribiose; Laminarin (n=30 repeat units, beta -1,3 glc); L-Lyxose; Maltoheptaose; Mannotetraose; Melibiose; L-Methionine Sulfoxide; L-methionine-R-sulfoxide; Undecaprenyl diphosphate; Nitrous oxide; Nitrite; Nitrate; Nitric oxide; Uridine; Undecaprenyl diphosphate galactose-rhamnose-mannose-abequose-acetyl; Octanoate (n-C8:0); Phenylacetic acid; Propionate (n-C3:0); L-Prolinylglycine; Pullulan (n=1200 repeat units, alpha-1,4 and alph-1,6 bounds); Pyridoxal; Pyruvate; Sulfate; L-Valine; Raffinose; Spermidine; Urea; L-Rhamnose; Salmochelin-S4-Fe-III; Salmochelin-S4; D-Sorbitol; D-tartrate; Thymidine; Thymine; Toluene; Undecaprenyl phosphate; Xanthosine; Xylan (12 backbone units, 3 glcur side chain); Xylan (4 backbone units, 1 glcur side chain); Xylan (8 backbone units, 2 glcur side chain).
Boundary reactions, extracellular space, both ways: Xylotriose; D-Xylose; Xylobiose.
Boundary reactions, cytosol, leaves the system: 4-Hydroxy-benzyl alcohol; 5'-deoxyribose; (2R,4S)-2-methyl-2,3,3,4-tetrahydroxytetrahydrofuran.